Biosynthesis of secondary metabolites - Kolteria novifilia (part 2 of 2)
KEGG pathway knv01110
Organism: Kolteria novifilia (Prokaryotes > Bacteria > Planctomycetota > Kolteria)
The steps and any description are KEGG's general ones. This genome's genes are matched to them by orthology.
Only part of this genome's gene assignments is listed here.

[Further reactions]
* Pyruvate <=> Acetyl-CoA. Pyruvate + CoA + NAD+ <=> Acetyl-CoA + CO2 + NADH + H+ (R00209, EC 1.2.1.104). Catalysed by pyruvate dehydrogenase E1 component: aceE (Pan216_26590); pyruvate dehydrogenase E2 component (dihydrolipoyllysine-residue acetyltransferase): aceF (Pan216_26580).
* Pyruvate <=> Acetyl-CoA. 2 Reduced ferredoxin + Acetyl-CoA + CO2 + 2 H+ <=> 2 Oxidized ferredoxin + Pyruvate + CoA (R01196, EC 1.2.7.1, 1.2.7.11). Catalysed by 2-oxoglutarate/2-oxoacid ferredoxin oxidoreductase subunit alpha: korA (Pan216_03260); 2-oxoglutarate/2-oxoacid ferredoxin oxidoreductase subunit beta: korB (Pan216_03270); pyruvate-ferredoxin/flavodoxin oxidoreductase: nifJ (Pan216_05590).
* 3,4-Dihydroxy-L-phenylalanine <=> Dopamine. 3,4-Dihydroxy-L-phenylalanine <=> Dopamine + CO2 (R02080, EC 4.1.1.28). Catalysed by aromatic-L-amino-acid/L-tryptophan decarboxylase: ddc_2.
* L-Tyrosine <=> 3-(4-Hydroxyphenyl)pyruvate. L-Tyrosine + 2-Oxoglutarate <=> 3-(4-Hydroxyphenyl)pyruvate + L-Glutamate (R00734, EC 2.6.1.1, 2.6.1.9). Catalysed by aspartate aminotransferase: Pan216_42860; histidinol-phosphate aminotransferase: hisC.
* L-Tyrosine <=> Tyramine. L-Tyrosine <=> Tyramine + CO2 (R00736, EC 4.1.1.28). Catalysed by aromatic-L-amino-acid/L-tryptophan decarboxylase: ddc_2.
* Dimethylallyl diphosphate <=> tRNA containing 6-isopentenyladenosine. Dimethylallyl diphosphate + tRNA adenine <=> Diphosphate + tRNA containing 6-isopentenyladenosine (R01122, EC 2.5.1.75). Catalysed by tRNA dimethylallyltransferase: miaA (Pan216_57150).
* Chorismate <=> 3-[(1-Carboxyvinyl)oxy]benzoate. Chorismate <=> 3-[(1-Carboxyvinyl)oxy]benzoate + H2O (R10666, EC 4.2.1.151). Catalysed by chorismate dehydratase: mqnA (Pan216_04670).
* 3-[(1-Carboxyvinyl)oxy]benzoate <=> 6-Amino-6-deoxyfutalosine. S-Adenosyl-L-methionine + 3-[(1-Carboxyvinyl)oxy]benzoate + H2O <=> 6-Amino-6-deoxyfutalosine + L-Methionine + HCO3- (R10667, EC 2.5.1.120). Catalysed by aminodeoxyfutalosine synthase: mqnE_2 (Pan216_15800).
* Dehypoxanthine futalosine <=> Cyclic dehypoxanthine futalosine. Dehypoxanthine futalosine + S-Adenosyl-L-methionine <=> Cyclic dehypoxanthine futalosine + 5'-Deoxyadenosine + L-Methionine (R08588, EC 1.21.98.1). Catalysed by cyclic dehypoxanthinyl futalosine synthase: mqnE_1 (Pan216_04660).
* Cyclic dehypoxanthine futalosine <=> 1,4-Dihydroxy-6-naphthoate. Cyclic dehypoxanthine futalosine <=> 1,4-Dihydroxy-6-naphthoate + Glycerone (R08589, EC 4.1.99.29). Catalysed by 5,8-dihydroxy-2-naphthoate synthase: mqnD (Pan216_31740).
* Menaquinone <=> Menaquinol. Menaquinone + H+ + NADH <=> Menaquinol + NAD+ (R02964, EC 1.6.5.2). Catalysed by NAD(P)H dehydrogenase (quinone): pnpB (Pan216_19230); NAD(P)H dehydrogenase (quinone): qorB (Pan216_22470).
* Phylloquinol <=> Phylloquinone. Phylloquinone + NADH + H+ <=> Phylloquinol + NAD+ (R03816, EC 1.6.5.2). Catalysed by NAD(P)H dehydrogenase (quinone): pnpB; NAD(P)H dehydrogenase (quinone): qorB.
* (S)-2-Acetolactate <=> (R)-Acetoin. (S)-2-Acetolactate <=> (R)-Acetoin + CO2 (R02948, EC 4.1.1.5). Catalysed by acetolactate decarboxylase: alsD (Pan216_17760).
* 2-Oxoglutarate <=> Succinyl-CoA. 2 Reduced ferredoxin + Succinyl-CoA + CO2 + 2 H+ <=> 2 Oxidized ferredoxin + 2-Oxoglutarate + CoA (R01197, EC 1.2.7.11, 1.2.7.3). Catalysed by 2-oxoglutarate/2-oxoacid ferredoxin oxidoreductase subunit alpha: korA; 2-oxoglutarate/2-oxoacid ferredoxin oxidoreductase subunit beta: korB.
* 2-Oxoglutarate <=> Succinyl-CoA. 2-Oxoglutarate + CoA + NAD+ <=> Succinyl-CoA + CO2 + NADH + H+ (R08549, EC 1.2.1.105). Catalysed by 2-oxoglutarate dehydrogenase E1 component: sucA (Pan216_38560); 2-oxoglutarate dehydrogenase E2 component (dihydrolipoamide succinyltransferase): sucB (Pan216_38550).
* L-Glutamate <=> L-Glutamyl 5-phosphate. ATP + L-Glutamate <=> ADP + L-Glutamyl 5-phosphate (R00239, EC 2.7.2.11). Catalysed by glutamate 5-kinase: proB (Pan216_36820).
* N-Acetyl-L-glutamate <=> N-Acetyl-L-glutamate 5-phosphate. ATP + N-Acetyl-L-glutamate <=> ADP + N-Acetyl-L-glutamate 5-phosphate (R02649, EC 2.7.2.8). Catalysed by acetylglutamate kinase: argB (Pan216_49390).
* Uroporphyrinogen I <=> Coproporphyrinogen I. Uroporphyrinogen I <=> Coproporphyrinogen I + 4 CO2 (R04972, EC 4.1.1.37). Catalysed by uroporphyrinogen decarboxylase: hemE.
* Coproporphyrinogen III <=> Coproporphyrin III. Coproporphyrinogen III + 3 Oxygen <=> Coproporphyrin III + 3 Hydrogen peroxide (R04178, EC 1.3.3.15). Catalysed by protoporphyrinogen/coproporphyrinogen III oxidase: hemY.
* Protoporphyrin <=> Magnesium protoporphyrin. ATP + Protoporphyrin + Magnesium cation + H2O <=> ADP + Orthophosphate + Magnesium protoporphyrin + 2 H+ (R03877, EC 6.6.1.1). Catalysed by magnesium chelatase subunit D: bchI (Pan216_42080).
* Heme <=> Heme O. Heme + H2O + trans,trans-Farnesyl diphosphate <=> Heme O + Diphosphate (R07411, EC 2.5.1.141). Catalysed by heme o synthase: ctaB2 (Pan216_39700).
* 3-Phospho-D-glycerate <=> 3-Phospho-D-glyceroyl phosphate. ATP + 3-Phospho-D-glycerate <=> ADP + 3-Phospho-D-glyceroyl phosphate (R01512, EC 2.7.2.3). Catalysed by phosphoglycerate kinase: pgk (Pan216_56450).
* 3-Phospho-D-glycerate <=> 3-Phosphonooxypyruvate. 3-Phospho-D-glycerate + NAD+ <=> 3-Phosphonooxypyruvate + NADH + H+ (R01513, EC 1.1.1.95). Catalysed by D-3-phosphoglycerate dehydrogenase / 2-oxoglutarate reductase: ghrB_1 (Pan216_01270), serA_2 (Pan216_47970).
* L-Serine <=> Pyruvate. L-Serine <=> Pyruvate + Ammonia (R00220, EC 4.3.1.19). Catalysed by threonine dehydratase: tdcB (Pan216_12350).
* L-Serine <=> O-Phospho-L-serine. O-Phospho-L-serine + H2O <=> L-Serine + Orthophosphate (R00582, EC 3.1.3.3). Catalysed by phosphoserine phosphatase: pspA_1 (Pan216_44450), pspA_2 (Pan216_56470).
* L-Homocysteine <=> L-Methionine. 5-Methyltetrahydrofolate + L-Homocysteine <=> Tetrahydrofolate + L-Methionine (R00946, EC 2.1.1.13). Catalysed by 5-methyltetrahydrofolate--homocysteine methyltransferase: metH (Pan216_52590).
* 2-(2'-Methylthio)ethylmalic acid <=> 3-(2'-Methylthio)ethylmalic acid (R08620, EC 4.2.1.170). Catalysed by 3-isopropylmalate/(R)-2-methylmalate dehydratase large subunit: leuC.
* 2-Oxo-5-methylthiopentanoic acid <=> Homomethionine. 2-Oxo-5-methylthiopentanoic acid + L-Amino acid <=> Homomethionine + 2-Oxo acid (R08622, EC 2.6.1.-). Catalysed by branched-chain amino acid aminotransferase: ilvE_1, ilvE_2.
* L-Homocysteine <=> L-Methionine. S-Methyl-L-methionine + L-Homocysteine <=> 2 L-Methionine (R11063, EC 2.1.1.10). Catalysed by homocysteine S-methyltransferase: mmuM (Pan216_11720).
* D-Glycerate <=> 2-Phospho-D-glycerate. D-Glycerate + ATP <=> 2-Phospho-D-glycerate + ADP (R08572, EC 2.7.1.165). Catalysed by glycerate 2-kinase: garK (Pan216_57200).
* 2-Phospho-D-glycerate <=> Phosphoenolpyruvate. 2-Phospho-D-glycerate <=> Phosphoenolpyruvate + H2O (R00658, EC 4.2.1.11). Catalysed by enolase 1/2/3: eno (Pan216_36870).
* 2-Phospho-D-glycerate <=> 3-Phospho-D-glycerate (R01518, EC 5.4.2.12). Catalysed by 2,3-bisphosphoglycerate-independent phosphoglycerate mutase: gpmI (Pan216_58290).
* Ammonia <=> L-Glutamine. L-Glutamine + H2O <=> L-Glutamate + Ammonia (R00256, EC 3.5.1.2, 6.3.5.5). Catalysed by carbamoyl-phosphate synthase large subunit: carB; carbamoyl-phosphate synthase small subunit: carA; phosphoribosylformylglycinamidine synthase subunit PurQ / glutaminase: purQ (Pan216_04640).
* L-Proline <=> (S)-1-Pyrroline-5-carboxylate. L-Proline + NAD+ <=> (S)-1-Pyrroline-5-carboxylate + NADH + H+ (R01248, EC 1.5.1.2). Catalysed by pyrroline-5-carboxylate reductase: proC (Pan216_52830).
* L-Proline <=> (S)-1-Pyrroline-5-carboxylate. L-Proline + NADP+ <=> (S)-1-Pyrroline-5-carboxylate + NADPH + H+ (R01251, EC 1.5.1.2). Catalysed by pyrroline-5-carboxylate reductase: proC.
* L-Proline <=> (S)-1-Pyrroline-5-carboxylate. L-Proline + Quinone <=> (S)-1-Pyrroline-5-carboxylate + Hydroquinone (R01253, EC 1.5.5.2). Catalysed by RHH-type transcriptional regulator, proline utilization regulon repressor / proline dehydrogenase / delta 1-pyrroline-5-carboxylate dehydrogenase: rocA1 (Pan216_39880).
* ATP + Glycerol <=> ADP + sn-Glycerol 3-phosphate (R00847, EC 2.7.1.30). Catalysed by glycerol kinase: glpK_1 (Pan216_25410), glpK_2 (Pan216_53580).
* Links 1-Acylglycerol and Glycerol. 1-Acylglycerol + H2O <=> Glycerol + Fatty acid (R01351, EC 3.1.1.23). Catalysed by acylglycerol lipase: ytpA (Pan216_43180).
* Links D-Glyceraldehyde and D-Glycerate. D-Glyceraldehyde + NAD+ + H2O <=> D-Glycerate + NADH + H+ (R01752, EC 1.2.1.3). Catalysed by aldehyde dehydrogenase (NAD+): betB.
* 1,2-Diacyl-sn-glycerol <=> Phosphatidate. ATP + 1,2-Diacyl-sn-glycerol <=> ADP + Phosphatidate (R02240, EC 2.7.1.107). Catalysed by diacylglycerol kinase (ATP): dagK_1 (Pan216_32310).
* ADP <=> ATP. ATP + NDP <=> ADP + Nucleoside triphosphate (R00331, EC 2.7.4.6). Catalysed by nucleoside-diphosphate kinase: ndk (Pan216_36240).
* L-Glutamate 5-semialdehyde <=> L-Glutamyl 5-phosphate. L-Glutamate 5-semialdehyde + Orthophosphate + NADP+ <=> L-Glutamyl 5-phosphate + NADPH + H+ (R03313, EC 1.2.1.41). Catalysed by glutamate-5-semialdehyde dehydrogenase: proA_2 (Pan216_53880).
* N-Acetyl-L-glutamate 5-semialdehyde <=> N-Acetyl-L-glutamate 5-phosphate. N-Acetyl-L-glutamate 5-semialdehyde + Orthophosphate + NADP+ <=> N-Acetyl-L-glutamate 5-phosphate + NADPH + H+ (R03443, EC 1.2.1.38). Catalysed by N-acetyl-gamma-glutamyl-phosphate reductase: argC (Pan216_52940).
* S-Adenosylmethioninamine + Putrescine <=> Spermidine. S-Adenosylmethioninamine + Putrescine <=> 5'-Methylthioadenosine + Spermidine (R01920, EC 2.5.1.16). Catalysed by spermidine synthase: speE_2 (Pan216_36190).
* sn-Glycerol 3-phosphate <=> Glycerone phosphate. sn-Glycerol 3-phosphate + NAD+ <=> Glycerone phosphate + NADH + H+ (R00842, EC 1.1.1.94). Catalysed by glycerol-3-phosphate dehydrogenase (NAD(P)+): gpsA (Pan216_50960).
* sn-Glycerol 3-phosphate <=> Glycerone phosphate. sn-Glycerol 3-phosphate + NADP+ <=> Glycerone phosphate + NADPH + H+ (R00844, EC 1.1.1.94). Catalysed by glycerol-3-phosphate dehydrogenase (NAD(P)+): gpsA.
* sn-Glycerol 3-phosphate <=> Glycerone phosphate. sn-Glycerol 3-phosphate + FAD <=> Glycerone phosphate + FADH2 (R00848, EC 1.1.5.3). Catalysed by glycerol-3-phosphate dehydrogenase: glpD (Pan216_39380).
* D-Ribulose 5-phosphate <=> D-Xylulose 5-phosphate (R01529, EC 5.1.3.1). Catalysed by ribulose-phosphate 3-epimerase: rpe (Pan216_56460).
* D-Fructose 6-phosphate <=> D-Fructose 1,6-bisphosphate. ATP + D-Fructose 6-phosphate <=> ADP + D-Fructose 1,6-bisphosphate (R00756, EC 2.7.1.11). Catalysed by ATP-dependent phosphofructokinase / diphosphate-dependent phosphofructokinase: pfkA (Pan216_13860), pfp_1 (Pan216_39630), pfp_2 (Pan216_53770).
* D-Fructose 1,6-bisphosphate <=> Glycerone phosphate + D-Glyceraldehyde 3-phosphate (R01068, EC 4.1.2.13). Catalysed by fructose-bisphosphate aldolase, class I: fbaB (Pan216_47630).
* D-Glyceraldehyde 3-phosphate <=> Glycerone phosphate (R01015, EC 5.3.1.1). Catalysed by triosephosphate isomerase (TIM): Pan216_15000.
* D-Glyceraldehyde 3-phosphate <=> 3-Phospho-D-glyceroyl phosphate. D-Glyceraldehyde 3-phosphate + Orthophosphate + NAD+ <=> 3-Phospho-D-glyceroyl phosphate + NADH + H+ (R01061, EC 1.2.1.12). Catalysed by glyceraldehyde 3-phosphate dehydrogenase (phosphorylating): gapA (Pan216_56440).
* D-Glyceraldehyde 3-phosphate + D-Fructose 6-phosphate <=> D-Erythrose 4-phosphate + D-Xylulose 5-phosphate. D-Fructose 6-phosphate + D-Glyceraldehyde 3-phosphate <=> D-Erythrose 4-phosphate + D-Xylulose 5-phosphate (R01067, EC 2.2.1.1). Catalysed by transketolase: tkt (Pan216_15170), tktB (Pan216_54500).
* D-Glyceraldehyde 3-phosphate + Sedoheptulose 7-phosphate <=> D-Xylulose 5-phosphate + D-Ribose 5-phosphate. Sedoheptulose 7-phosphate + D-Glyceraldehyde 3-phosphate <=> D-Ribose 5-phosphate + D-Xylulose 5-phosphate (R01641, EC 2.2.1.1). Catalysed by transketolase: tkt, tktB.
* D-Ribose 5-phosphate <=> 5-Phospho-alpha-D-ribose 1-diphosphate. ATP + D-Ribose 5-phosphate <=> AMP + 5-Phospho-alpha-D-ribose 1-diphosphate (R01049, EC 2.7.6.1). Catalysed by ribose-phosphate pyrophosphokinase: prs (Pan216_34290).
* D-Ribose 5-phosphate <=> D-Ribulose 5-phosphate (R01056, EC 5.3.1.6). Catalysed by ribose 5-phosphate isomerase B: rpiB (Pan216_17100), ywlF (Pan216_48870).
* D-Glyceraldehyde 3-phosphate + Sedoheptulose 7-phosphate <=> D-Erythrose 4-phosphate + D-Fructose 6-phosphate. Sedoheptulose 7-phosphate + D-Glyceraldehyde 3-phosphate <=> D-Erythrose 4-phosphate + D-Fructose 6-phosphate (R08575, EC 2.2.1.2). Catalysed by transaldolase: tal_1 (Pan216_47570), tal_2 (Pan216_52060).
* D-Fructose 6-phosphate <=> D-Fructose 1,6-bisphosphate. D-Fructose 1,6-bisphosphate + H2O <=> D-Fructose 6-phosphate + Orthophosphate (R00762, EC 3.1.3.11). Catalysed by fructose-1,6-bisphosphatase I: fbp_2 (Pan216_55890); fructose-1,6-bisphosphatase III: fbp_1 (Pan216_00530).
* D-Fructose 6-phosphate <=> D-Fructose 1,6-bisphosphate. Diphosphate + D-Fructose 6-phosphate <=> Orthophosphate + D-Fructose 1,6-bisphosphate (R00764, EC 2.7.1.90). Catalysed by ATP-dependent phosphofructokinase / diphosphate-dependent phosphofructokinase: pfkA, pfp_1, pfp_2.
* L-2-Aminoadipate <=> 2-Oxoadipate. L-2-Aminoadipate + 2-Oxoglutarate <=> 2-Oxoadipate + L-Glutamate (R01939, EC 2.6.1.39). Catalysed by 2-aminoadipate transaminase: lysN.
* 2-Oxoadipate <=> Glutaryl-CoA. 2-Oxoadipate + CoA + NAD+ <=> Glutaryl-CoA + CO2 + NADH + H+ (R01933, EC 1.2.1.-). Catalysed by 2-oxoglutarate dehydrogenase E2 component (dihydrolipoamide succinyltransferase): sucB.
* Indole <=> L-Tryptophan. L-Serine + Indole <=> L-Tryptophan + H2O (R00674, EC 4.2.1.20). Catalysed by tryptophan synthase alpha chain: trpA.
* S-Adenosyl-L-methionine <=> S-Adenosylmethioninamine. S-Adenosyl-L-methionine + H+ <=> S-Adenosylmethioninamine + CO2 (R00178, EC 4.1.1.50). Catalysed by S-adenosylmethionine decarboxylase: speH (Pan216_36180).
* L-Arginine <=> Agmatine. L-Arginine <=> Agmatine + CO2 (R00566, EC 4.1.1.19). Catalysed by arginine decarboxylase: speA (Pan216_37380).
* Agmatine <=> N-Carbamoylputrescine. Agmatine + H2O <=> N-Carbamoylputrescine + Ammonia (R01416, EC 3.5.3.12). Catalysed by agmatine deiminase: aguA (Pan216_15200).
* Isocitrate <=> 2-Oxoglutarate. Isocitrate + NAD+ <=> 2-Oxoglutarate + CO2 + NADH + H+ (R00709, EC 1.1.1.41). Catalysed by isocitrate dehydrogenase (NAD+): icd_1 (Pan216_06470).
* Isocitrate <=> Oxalosuccinate. Isocitrate + NADP+ <=> Oxalosuccinate + NADPH + H+ (R01899, EC 1.1.1.42). Catalysed by isocitrate dehydrogenase: icd_2 (Pan216_46300).
* Oxalosuccinate <=> 2-Oxoglutarate. Oxalosuccinate <=> 2-Oxoglutarate + CO2 (R00268, EC 1.1.1.42). Catalysed by isocitrate dehydrogenase: icd_2.
* (S)-Malate <=> Fumarate. (S)-Malate <=> Fumarate + H2O (R01082, EC 4.2.1.2). Catalysed by fumarate hydratase, class II: fumC (Pan216_36080).
* alpha-D-Glucose 6-phosphate <=> beta-D-Glucose 6-phosphate (R02739, EC 5.3.1.9). Catalysed by glucose-6-phosphate isomerase: pgi (Pan216_05290).
* beta-D-Glucose 6-phosphate <=> D-Glucono-1,5-lactone 6-phosphate. beta-D-Glucose 6-phosphate + NADP+ <=> D-Glucono-1,5-lactone 6-phosphate + NADPH + H+ (R02736, EC 1.1.1.363, 1.1.1.49). Catalysed by glucose-6-phosphate 1-dehydrogenase: zwf (Pan216_48810).
* D-Glucono-1,5-lactone 6-phosphate <=> 6-Phospho-D-gluconate. D-Glucono-1,5-lactone 6-phosphate + H2O <=> 6-Phospho-D-gluconate (R02035, EC 3.1.1.31). Catalysed by 6-phosphogluconolactonase: pgl_2 (Pan216_20370); 6-phosphogluconolactonase: pgl_1 (Pan216_00110), pgl_3 (Pan216_38520).
* 6-Phospho-D-gluconate <=> D-Ribulose 5-phosphate. 6-Phospho-D-gluconate + NADP+ <=> D-Ribulose 5-phosphate + CO2 + NADPH + H+ (R01528, EC 1.1.1.44). Catalysed by 6-phosphogluconate dehydrogenase: gndA (Pan216_13840).
* 6-Phospho-D-gluconate <=> D-Ribulose 5-phosphate. 6-Phospho-D-gluconate + NAD+ <=> D-Ribulose 5-phosphate + CO2 + NADH + H+ (R10221, EC 1.1.1.343). Catalysed by 6-phosphogluconate dehydrogenase: gndA.
* beta-D-Glucose 6-phosphate <=> D-Glucono-1,5-lactone 6-phosphate. beta-D-Glucose 6-phosphate + NAD+ <=> D-Glucono-1,5-lactone 6-phosphate + NADH + H+ (R10907, EC 1.1.1.363). Catalysed by glucose-6-phosphate 1-dehydrogenase: zwf.
* alpha-D-Glucose 6-phosphate <=> beta-D-Fructose 6-phosphate (R02740, EC 5.3.1.9). Catalysed by glucose-6-phosphate isomerase: pgi.
* alpha-D-Glucose 6-phosphate <=> D-Fructose 6-phosphate (R13199, EC 5.3.1.9). Catalysed by glucose-6-phosphate isomerase: pgi.
* D-Glucose 6-phosphate <=> D-Glucose. ATP + D-Glucose <=> ADP + D-Glucose 6-phosphate (R00299, EC 2.7.1.2). Catalysed by glucokinase: glcK_1 (Pan216_19440).
* D-Glucono-1,5-lactone <=> D-Gluconic acid. D-Glucono-1,5-lactone + H2O <=> D-Gluconic acid (R01519, EC 3.1.1.17). Catalysed by gluconolactonase: gnl_1 (Pan216_10510), gnl_2 (Pan216_40330).
* D-Glucose 6-phosphate <=> D-Fructose 6-phosphate (R00771, EC 5.3.1.9). Catalysed by glucose-6-phosphate isomerase: pgi.
* D-Glucose 6-phosphate <=> 1D-myo-Inositol 3-phosphate (R07324, EC 5.5.1.4). Catalysed by myo-inositol-1-phosphate synthase: ino1 (Pan216_46750).
* 1D-myo-Inositol 3-phosphate <=> myo-Inositol. 1D-myo-Inositol 3-phosphate + H2O <=> myo-Inositol + Orthophosphate (R01187, EC 3.1.3.25). Catalysed by myo-inositol-1(or 4)-monophosphatase: suhB_1 (Pan216_31730).
* myo-Inositol <=> 2,4,6/3,5-Pentahydroxycyclohexanone. myo-Inositol + NAD+ <=> 2,4,6/3,5-Pentahydroxycyclohexanone + NADH + H+ (R01183, EC 1.1.1.18). Catalysed by myo-inositol 2-dehydrogenase / D-chiro-inositol 1-dehydrogenase: iolG_5 (Pan216_44780).
* 2-Deoxy-scyllo-inosose <=> 2-Deoxy-scyllo-inosamine. 2-Deoxy-scyllo-inosose + L-Glutamine <=> 2-Deoxy-scyllo-inosamine + 2-Oxoglutaramate (R08890, EC 2.6.1.100). Catalysed by L-glutamine:2-deoxy-scyllo-inosose/3-amino-2,3-dideoxy-scyllo-inosose aminotransferase: btrR (Pan216_03760).
* 3-Amino-2,3-dideoxy-scyllo-inosose <=> 2-Deoxystreptamine. 3-Amino-2,3-dideoxy-scyllo-inosose + L-Glutamine <=> 2-Deoxystreptamine + 2-Oxoglutaramate (R08891, EC 2.6.1.101). Catalysed by L-glutamine:2-deoxy-scyllo-inosose/3-amino-2,3-dideoxy-scyllo-inosose aminotransferase: btrR.
* Starch <=> D-Glucose 1-phosphate. Starch + Orthophosphate <=> Amylose + D-Glucose 1-phosphate (R02111, EC 2.4.1.1). Catalysed by glycogen phosphorylase: malP (Pan216_56730); 4-alpha-glucanotransferase: malQ (Pan216_09310); 4-alpha-glucanotransferase: amyA (Pan216_55100).
* O-Succinyl-L-homoserine <=> Succinate + L-Cystathionine. O-Succinyl-L-homoserine + L-Cysteine <=> L-Cystathionine + Succinate (R03260, EC 2.5.1.48). Catalysed by cystathionine gamma-synthase: mdeA (Pan216_52360).
* Succinate <=> Succinyl-CoA. ATP + Succinate + CoA <=> ADP + Orthophosphate + Succinyl-CoA (R00405, EC 6.2.1.5). Catalysed by succinyl-CoA synthetase alpha subunit: sucD_1 (Pan216_25030); succinyl-CoA synthetase beta subunit: sucC (Pan216_25020).
* Succinate <=> Fumarate. Quinone + Succinate <=> Hydroquinone + Fumarate (R02164, EC 1.3.5.1). Catalysed by succinate dehydrogenase flavoprotein subunit: frdA (Pan216_40390); succinate dehydrogenase iron-sulfur subunit: frdB (Pan216_40380); succinate dehydrogenase cytochrome b subunit: Pan216_40400.
* L-Threonine <=> Glycine. L-Threonine <=> Glycine + Acetaldehyde (R00751, EC 4.1.2.48). Catalysed by threonine aldolase: ltaE (Pan216_25730).
* L-Threonine <=> 2-Oxobutanoate. L-Threonine <=> 2-Oxobutanoate + Ammonia (R00996, EC 4.3.1.19). Catalysed by threonine dehydratase: tdcB.
* Fe-coproporphyrin III <=> Coproporphyrin III. Fe-coproporphyrin III + 2 H+ <=> Coproporphyrin III + Fe2+ (R11329, EC 4.99.1.9). Catalysed by protoporphyrin/coproporphyrin ferrochelatase: hemH.
* Aminofructose 6-phosphate <=> Iminoerythrose 4-phosphate. Aminofructose 6-phosphate + D-Ribose 5-phosphate <=> Iminoerythrose 4-phosphate + Sedoheptulose 7-phosphate (R06590, EC 2.2.1.1). Catalysed by transketolase: tkt, tktB.
* IMP <=> 1-(5'-Phosphoribosyl)-5-formamido-4-imidazolecarboxamide. IMP + H2O <=> 1-(5'-Phosphoribosyl)-5-formamido-4-imidazolecarboxamide (R01127, EC 3.5.4.10). Catalysed by phosphoribosylaminoimidazolecarboxamide formyltransferase / IMP cyclohydrolase: purH (Pan216_54860).
* Xanthosine 5'-phosphate <=> Xanthine. Xanthosine 5'-phosphate + Diphosphate <=> Xanthine + 5-Phospho-alpha-D-ribose 1-diphosphate (R02142, EC 2.4.2.8). Catalysed by hypoxanthine phosphoribosyltransferase: hpt (Pan216_43480).
* Xanthosine 5'-phosphate <=> Xanthosine. Xanthosine 5'-phosphate + H2O <=> Xanthosine + Orthophosphate (R02719, EC 3.1.3.5). Catalysed by 5'-nucleotidase: nagD (Pan216_41760); 5'/3'-nucleotidase: surE_1 (Pan216_22230), surE_2 (Pan216_34100).
* Xanthosine <=> Xanthine. Xanthosine + Orthophosphate <=> Xanthine + alpha-D-Ribose 1-phosphate (R02297, EC 2.4.2.1). Catalysed by purine-nucleoside phosphorylase: punA_1 (Pan216_34240), punA_2 (Pan216_57920).
* Sulfate <=> Adenylyl sulfate. ATP + Sulfate <=> Diphosphate + Adenylyl sulfate (R00529, EC 2.7.7.4). Catalysed by sulfate adenylyltransferase: sat (Pan216_36120).
* L-Asparagine <=> L-Aspartate. ATP + L-Aspartate + L-Glutamine + H2O <=> AMP + Diphosphate + L-Asparagine + L-Glutamate (R00578, EC 6.3.5.4). Catalysed by asparagine synthase (glutamine-hydrolysing): asnB_1 (Pan216_01170), asnO_1 (Pan216_01890), asnO_2 (Pan216_09260), asnB_2 (Pan216_40420), asnB_3 (Pan216_40430), asnB_4 (Pan216_42020).
* N-Acetylornithine <=> L-Ornithine. N-Acetylornithine + H2O <=> Acetate + L-Ornithine (R00669, EC 3.5.1.16). Catalysed by acetylornithine deacetylase: argE_1 (Pan216_05310).
* (S)-Lactate <=> Pyruvate. (S)-Lactate + NAD+ <=> Pyruvate + NADH + H+ (R00703, EC 1.1.1.27). Catalysed by L-lactate dehydrogenase: ldh (Pan216_45620).
* Ethanol <=> Acetaldehyde. Ethanol + NADP+ <=> Acetaldehyde + NADPH + H+ (R00746, EC 1.1.1.2). Catalysed by alcohol/geraniol dehydrogenase (NADP+): ahr (Pan216_01010).
* Ethanol <=> Acetaldehyde. Ethanol + NAD+ <=> Acetaldehyde + NADH + H+ (R00754, EC 1.1.1.1). Catalysed by alcohol dehydrogenase: yueD (Pan216_56900).
* 5-Phosphoribosylamine <=> 5-Phospho-alpha-D-ribose 1-diphosphate. 5-Phosphoribosylamine + Diphosphate + L-Glutamate <=> L-Glutamine + 5-Phospho-alpha-D-ribose 1-diphosphate + H2O (R01072, EC 2.4.2.14). Catalysed by amidophosphoribosyltransferase: purF_2 (Pan216_58310).
* L-Leucine <=> 4-Methyl-2-oxopentanoate. L-Leucine + 2-Oxoglutarate <=> 4-Methyl-2-oxopentanoate + L-Glutamate (R01090, EC 2.6.1.42). Catalysed by branched-chain amino acid aminotransferase: ilvE_1, ilvE_2.
* Phenyllactate <=> Phenylpyruvate. Phenyllactate + NAD+ <=> Phenylpyruvate + NADH + H+ (R01370, EC 1.1.1.237). Catalysed by hydroxycarboxylate dehydrogenase B: ybiC (Pan216_06500).
* Phenyllactate <=> Phenylpyruvate. Phenyllactate + NADP+ <=> Phenylpyruvate + NADPH + H+ (R01371, EC 1.1.1.237). Catalysed by hydroxycarboxylate dehydrogenase B: ybiC.
* alpha-D-Glucose <=> beta-D-Glucose (R01602, EC 5.1.3.3). Catalysed by aldose 1-epimerase: galM_1 (Pan216_03110), mro (Pan216_51560), galM_2 (Pan216_54790).
* beta-D-Glucose <=> beta-D-Glucose 6-phosphate. ATP + beta-D-Glucose <=> ADP + beta-D-Glucose 6-phosphate (R01600, EC 2.7.1.2). Catalysed by glucokinase: glcK_1.
* beta-D-Glucose <=> beta-D-Glucose 6-phosphate. Polyphosphate + beta-D-Glucose <=> Polyphosphate + beta-D-Glucose 6-phosphate (R02187, EC 2.7.1.63). Catalysed by polyphosphate glucokinase: ppgK (Pan216_28080).
* Apo-[acyl-carrier protein] <=> Acyl-carrier protein. CoA + Apo-[acyl-carrier protein] <=> Adenosine 3',5'-bisphosphate + Acyl-carrier protein (R01625, EC 2.7.8.7). Catalysed by holo-[acyl-carrier protein] synthase: acpS (Pan216_42310).
* alpha-D-Glucose <=> alpha-D-Glucose 6-phosphate. ATP + alpha-D-Glucose <=> ADP + alpha-D-Glucose 6-phosphate (R01786, EC 2.7.1.2). Catalysed by glucokinase: glcK_1.
* (S)-3-Hydroxybutanoyl-CoA <=> Acetoacetyl-CoA. (S)-3-Hydroxybutanoyl-CoA + NAD+ <=> Acetoacetyl-CoA + NADH + H+ (R01975, EC 1.1.1.35). Catalysed by 3-hydroxyacyl-CoA dehydrogenase / enoyl-CoA hydratase / 3-hydroxybutyryl-CoA epimerase: fadJ (Pan216_35980); 3-hydroxyacyl-CoA dehydrogenase / enoyl-CoA hydratase / 3-hydroxybutyryl-CoA epimerase / enoyl-CoA isomerase: fadB (Pan216_41170).
* alpha-D-Glucose <=> alpha-D-Glucose 6-phosphate. Polyphosphate + alpha-D-Glucose <=> Polyphosphate + alpha-D-Glucose 6-phosphate (R02189, EC 2.7.1.63). Catalysed by polyphosphate glucokinase: ppgK.
* N-Acetylornithine <=> N-Acetyl-L-glutamate 5-semialdehyde. N-Acetylornithine + 2-Oxoglutarate <=> N-Acetyl-L-glutamate 5-semialdehyde + L-Glutamate (R02283, EC 2.6.1.11). Catalysed by acetylornithine/N-succinyldiaminopimelate aminotransferase: argD (Pan216_49370).
* (R,R)-Butane-2,3-diol <=> (R)-Acetoin. (R,R)-Butane-2,3-diol + NAD+ <=> (R)-Acetoin + NADH + H+ (R02946, EC 1.1.1.4). Catalysed by (R,R)-butanediol dehydrogenase / meso-butanediol dehydrogenase / diacetyl reductase: tdh (Pan216_36420).
* (S)-3-Hydroxybutanoyl-CoA <=> Crotonoyl-CoA. (S)-3-Hydroxybutanoyl-CoA <=> Crotonoyl-CoA + H2O (R03026, EC 4.2.1.17). Catalysed by 3-hydroxyacyl-CoA dehydrogenase / enoyl-CoA hydratase / 3-hydroxybutyryl-CoA epimerase: fadJ; 3-hydroxyacyl-CoA dehydrogenase / enoyl-CoA hydratase / 3-hydroxybutyryl-CoA epimerase / enoyl-CoA isomerase: fadB.
* (R)-3-(4-Hydroxyphenyl)lactate <=> 3-(4-Hydroxyphenyl)pyruvate. (R)-3-(4-Hydroxyphenyl)lactate + NAD+ <=> 3-(4-Hydroxyphenyl)pyruvate + NADH + H+ (R03337, EC 1.1.1.237). Catalysed by hydroxycarboxylate dehydrogenase B: ybiC.
* (R)-3-(4-Hydroxyphenyl)lactate <=> 3-(4-Hydroxyphenyl)pyruvate. (R)-3-(4-Hydroxyphenyl)lactate + NADP+ <=> 3-(4-Hydroxyphenyl)pyruvate + NADPH + H+ (R03339, EC 1.1.1.237). Catalysed by hydroxycarboxylate dehydrogenase B: ybiC.
* 5-Phosphoribosylamine <=> 5'-Phosphoribosylglycinamide. ATP + 5-Phosphoribosylamine + Glycine <=> ADP + Orthophosphate + 5'-Phosphoribosylglycinamide (R04144, EC 6.3.4.13). Catalysed by phosphoribosylamine---glycine ligase: purD (Pan216_01700).
* 5'-Phosphoribosylglycinamide <=> 5'-Phosphoribosyl-N-formylglycinamide. 10-Formyltetrahydrofolate + 5'-Phosphoribosylglycinamide <=> Tetrahydrofolate + 5'-Phosphoribosyl-N-formylglycinamide (R04325, EC 2.1.2.2). Catalysed by phosphoribosylglycinamide formyltransferase 1: purN (Pan216_46670).
* 5'-Phosphoribosyl-N-formylglycinamide <=> 2-(Formamido)-N1-(5'-phosphoribosyl)acetamidine. ATP + 5'-Phosphoribosyl-N-formylglycinamide + L-Glutamine + H2O <=> ADP + Orthophosphate + 2-(Formamido)-N1-(5'-phosphoribosyl)acetamidine + L-Glutamate (R04463, EC 6.3.5.3). Catalysed by phosphoribosylformylglycinamidine synthase subunit PurQ / glutaminase: purQ.
* 2-(Formamido)-N1-(5'-phosphoribosyl)acetamidine <=> Aminoimidazole ribotide. ATP + 2-(Formamido)-N1-(5'-phosphoribosyl)acetamidine <=> ADP + Orthophosphate + Aminoimidazole ribotide (R04208, EC 6.3.3.1). Catalysed by phosphoribosylformylglycinamidine cyclo-ligase: purM (Pan216_48710).
* Aminoimidazole ribotide <=> 5-Carboxyamino-1-(5-phospho-D-ribosyl)imidazole. ATP + Aminoimidazole ribotide + HCO3- <=> ADP + Orthophosphate + 5-Carboxyamino-1-(5-phospho-D-ribosyl)imidazole (R07404, EC 6.3.4.18). Catalysed by 5-(carboxyamino)imidazole ribonucleotide synthase: purK (Pan216_10310).
* 1-(5-Phospho-D-ribosyl)-5-amino-4-imidazolecarboxylate <=> 1-(5'-Phosphoribosyl)-5-amino-4-(N-succinocarboxamide)-imidazole. ATP + 1-(5-Phospho-D-ribosyl)-5-amino-4-imidazolecarboxylate + L-Aspartate <=> ADP + Orthophosphate + 1-(5'-Phosphoribosyl)-5-amino-4-(N-succinocarboxamide)-imidazole (R04591, EC 6.3.2.6). Catalysed by phosphoribosylaminoimidazole-succinocarboxamide synthase: purC (Pan216_46290).
* 1-(5'-Phosphoribosyl)-5-amino-4-(N-succinocarboxamide)-imidazole <=> 1-(5'-Phosphoribosyl)-5-amino-4-imidazolecarboxamide. 1-(5'-Phosphoribosyl)-5-amino-4-(N-succinocarboxamide)-imidazole <=> Fumarate + 1-(5'-Phosphoribosyl)-5-amino-4-imidazolecarboxamide (R04559, EC 4.3.2.2). Catalysed by adenylosuccinate lyase: purB (Pan216_49610).
* 1-(5'-Phosphoribosyl)-5-amino-4-imidazolecarboxamide <=> 1-(5'-Phosphoribosyl)-5-formamido-4-imidazolecarboxamide. 10-Formyltetrahydrofolate + 1-(5'-Phosphoribosyl)-5-amino-4-imidazolecarboxamide <=> Tetrahydrofolate + 1-(5'-Phosphoribosyl)-5-formamido-4-imidazolecarboxamide (R04560, EC 2.1.2.3). Catalysed by phosphoribosylaminoimidazolecarboxamide formyltransferase / IMP cyclohydrolase: purH.
* (2S,3S)-3-Hydroxy-2-methylbutanoyl-CoA <=> 2-Methylacetoacetyl-CoA. (2S,3S)-3-Hydroxy-2-methylbutanoyl-CoA + NAD+ <=> 2-Methylacetoacetyl-CoA + NADH + H+ (R04203, EC 1.1.1.35). Catalysed by 3-hydroxyacyl-CoA dehydrogenase / enoyl-CoA hydratase / 3-hydroxybutyryl-CoA epimerase: fadJ; 3-hydroxyacyl-CoA dehydrogenase / enoyl-CoA hydratase / 3-hydroxybutyryl-CoA epimerase / enoyl-CoA isomerase: fadB.
* (2S,3S)-3-Hydroxy-2-methylbutanoyl-CoA <=> 2-Methylbut-2-enoyl-CoA. (2S,3S)-3-Hydroxy-2-methylbutanoyl-CoA <=> 2-Methylbut-2-enoyl-CoA + H2O (R04204, EC 4.2.1.17). Catalysed by 3-hydroxyacyl-CoA dehydrogenase / enoyl-CoA hydratase / 3-hydroxybutyryl-CoA epimerase: fadJ; 3-hydroxyacyl-CoA dehydrogenase / enoyl-CoA hydratase / 3-hydroxybutyryl-CoA epimerase / enoyl-CoA isomerase: fadB.
* Diplopterol <=> Squalene. Squalene + H2O <=> Diplopterol (R07323, EC 4.2.1.129). Catalysed by squalene-hopene/tetraprenyl-beta-curcumene cyclase: shc_1 (Pan216_03060), shc_2 (Pan216_41650).
* meso-2,3-Butanediol <=> (S)-Acetoin. meso-2,3-Butanediol + NAD+ <=> (S)-Acetoin + NADH + H+ (R10504, EC 1.1.1.-). Catalysed by (R,R)-butanediol dehydrogenase / meso-butanediol dehydrogenase / diacetyl reductase: tdh.
* D-Fructose <=> D-Fructose 6-phosphate. ATP + D-Fructose <=> ADP + D-Fructose 6-phosphate (R00760, EC 2.7.1.4). Catalysed by fructokinase: ydjH_2 (Pan216_26650).
* UDP-glucose <=> Sucrose 6'-phosphate. UDP-glucose + D-Fructose 6-phosphate <=> UDP + Sucrose 6'-phosphate (R00766, EC 2.4.1.14). Catalysed by sucrose-phosphate synthase: mfpsA_1 (Pan216_02070).

[Other genes on the map]
* ppdK (Pan216_55840): pyruvate, orthophosphate dikinase [K01006; EC 2.7.9.1]
* plsX (Pan216_27250): phosphate acyltransferase [K03621; EC 2.3.1.274]

[Modules complete in this genome]
* Lysine biosynthesis, DAP aminotransferase pathway, aspartate => lysine (M00527)
* Valine/isoleucine biosynthesis, pyruvate => valine / 2-oxobutanoate => isoleucine (M00019)
* Cysteine biosynthesis, serine => cysteine (M00021)
* Shikimate pathway, phosphoenolpyruvate + erythrose-4P => chorismate (M00022)
* Threonine biosynthesis, aspartate => homoserine => threonine (M00018)
* Heme biosynthesis, plants and bacteria, glutamate => heme (M00121)
* Leucine biosynthesis, 2-oxoisovalerate => 2-oxoisocaproate (M00432)
* dTDP-L-Rha biosynthesis, Glc-1P => dTDP-L-Rha (M00793)
* Ornithine-ammonia cycle (M00978)
